One subsystem of AGORA2 Staphylococcus aureus M0312, a genome-scale metabolic model of Staphylococcus aureus M0312, version 2.01: 33 reactions and 32 genes.

- Water + Salicin 6-phosphate => 2-(Hydroxymethyl)phenol + D-Glucose 6-phosphate in the cytosol. 6-phospho-beta-glucosidase (EC 3.2.1.86), encoded by B961_RS17080.
- D-Glucose 6-phosphate <=> beta-D-glucose 6-phosphate in the cytosol. alpha-D-Glucose 6-phosphate ketol-isomerase (EC 5.3.1.9), encoded by B961_RS05560.
- beta-D-glucose 6-phosphate <=> D-Fructose 6-phosphate in the cytosol. beta-D-Glucose 6-phosphate ketol-isomerase (EC 5.3.1.9), encoded by B961_RS05560.
- ATP + D-Fructose 6-phosphate => ADP + D-Fructose 1,6-bisphosphate + proton in the cytosol. Phosphofructokinase (EC 2.7.1.11), encoded by 1224928.3.1286_22.peg.
- D-Fructose 1,6-bisphosphate <=> Dihydroxyacetone phosphate + Glyceraldehyde 3-phosphate in the cytosol. Fructose-Bisphosphate Aldolase (EC 4.1.2.13), encoded by 1224928.3.1710_5.peg or 1224928.3.2194_4.peg.
- Dihydroxyacetone phosphate <=> Glyceraldehyde 3-phosphate in the cytosol. Triose-Phosphate Isomerase (EC 5.3.1.1), encoded by 1224928.3.306_45.peg.
- Glyceraldehyde 3-phosphate + Nicotinamide adenine dinucleotide + hydrogenphosphate <=> 3-Phospho-D-glyceroyl phosphate + proton + Nicotinamide adenine dinucleotide - reduced in the cytosol. Glyceraldehyde-3-Phosphate Dehydrogenase (EC 1.2.1.12, 1.2.1.59), no gene assigned.
- 3-Phospho-D-glyceroyl phosphate + Water => 3-Phospho-D-glycerate + proton + hydrogenphosphate in the cytosol. Acylphosphatase (EC 3.6.1.7), encoded by B961_RS08295.
- 3-Phospho-D-glycerate + ATP <=> 3-Phospho-D-glyceroyl phosphate + ADP in the cytosol. Phosphoglycerate Kinase (EC 2.7.2.3), encoded by 1224928.3.305_30.peg.
- Glyceraldehyde 3-phosphate + Nicotinamide adenine dinucleotide phosphate + hydrogenphosphate <=> 3-Phospho-D-glyceroyl phosphate + proton + Nicotinamide adenine dinucleotide phosphate - reduced in the cytosol. D-Glyceraldehyde-3-phosphate:NADP+ oxidoreductase(phosphorylating) (EC 1.2.1.13, 1.2.1.59), encoded by 1224928.3.1511_12.peg.
- D-Glycerate 2-phosphate <=> 3-Phospho-D-glycerate in the cytosol. Phosphoglycerate Mutase (EC 5.4.2.1, 5.4.2.11, 5.4.2.12), encoded by 1224928.3.2006_33.peg or 1224928.3.307_34.peg.
- D-Fructose 1,6-bisphosphate + Water => D-Fructose 6-phosphate + hydrogenphosphate in the cytosol. Fructose-Bisphosphatase (EC 3.1.3.11), encoded by 1224928.3.2105_9.peg.
- D-Glucose 6-phosphate <=> D-Fructose 6-phosphate in the cytosol. Glucose-6-Phosphate Isomerase (EC 5.3.1.9), encoded by 1224928.3.418_27.peg.
- D-Glucose 1-phosphate <=> D-Glucose 6-phosphate in the cytosol. Phosphoglucomutase (EC 5.4.2.2, 5.4.2.5, 5.4.2.8), no gene assigned.
- Water + Salicin 6-phosphate => 2-(Hydroxymethyl)phenol + beta-D-glucose 6-phosphate in the cytosol. Salicin 6 phosphate glucohydrolase (EC 3.2.1.86), encoded by B961_RS17080.
- Arbutin 6-phosphate + Water => D-Glucose 6-phosphate + Hydroquinone in the cytosol. Arbutin 6-phosphate glucohydrolase (EC 3.2.1.86), encoded by B961_RS17080.
- Arbutin 6-phosphate + Water => beta-D-glucose 6-phosphate + Hydroquinone in the cytosol. Arbutin 6-phosphate glucohydrolase (EC 3.2.1.86), encoded by B961_RS17080.
- Ethanol + Nicotinamide adenine dinucleotide <=> Acetaldehyde + proton + Nicotinamide adenine dinucleotide - reduced in the cytosol. alcohol dehydrogenase (ethanol) (EC 1.1.1.1, 1.1.1.71), encoded by B961_RS16500 or B961_RS04070.
- Acetaldehyde + Water + Nicotinamide adenine dinucleotide => Acetate + 2 proton + Nicotinamide adenine dinucleotide - reduced in the cytosol. Aldehyde Dehydrogenase (Acetaldehyde, NAD) (EC 1.2.1.3, 1.2.1.5), encoded by B961_RS12565 or B961_RS11515.
- Acetate + ATP + Coenzyme A => Acetyl-CoA + AMP + Diphosphate in the cytosol. Acetyl Coenzyme A Synthetase (EC 6.2.1.1), encoded by B961_RS10285.
- S-Acetyldihydrolipoamide + Coenzyme A <=> Acetyl-CoA + dihydrolipoamide in the cytosol. pyruvate dehydrogenase (dihydrolipoamide) reversible (EC 2.3.1.12), encoded by B961_RS06255.
- dihydrolipoamide + Nicotinamide adenine dinucleotide => proton + lipoamide + Nicotinamide adenine dinucleotide - reduced in the cytosol. pyruvate dehydrogenase (dihydrolipoamide dehydrogenase) (EC 1.8.1.4), encoded by B961_RS09205 or B961_RS06260 or B961_RS03955.
- Acetaldehyde + Thiamine diphosphate <=> Hydroxy ethyl Thiamin diphosphate in the cytosol. Thiamin diphosphate carboxylase, encoded by B961_RS16695.
- D-Glyceraldehyde + Water + Nicotinamide adenine dinucleotide => D-glycerate + 2 proton + Nicotinamide adenine dinucleotide - reduced in the cytosol. aldehyde dehydrogenase D glyceraldehyde NAD, encoded by B961_RS11515 or B961_RS12565.
- 6-Phospho-beta-D-glucosyl-(1,4)-D-glucose + Water => D-Glucose 6-phosphate + D-glucose in the cytosol. 6-phospho-beta-glucosidase (EC 3.2.1.86), encoded by B961_RS17080.
- beta D-glucose <=> D-glucose in the cytosol. aldose 1-epimerase (glucose), reversible (EC 5.1.3.3), encoded by B961_RS13770.
- ATP + D-glucose => ADP + D-Glucose 6-phosphate + proton in the cytosol. Hexokinase (D-Glucose:ATP) (EC 2.7.1.1, 2.7.1.2), encoded by B961_RS09350.
- D-Glycerate 2-phosphate <=> Water + Phosphoenolpyruvate in the cytosol. Enolase (EC 4.2.1.11), encoded by 1224928.3.308_3.peg.
- ADP + proton + Phosphoenolpyruvate => ATP + Pyruvate in the cytosol. Pyruvate Kinase (EC 2.7.1.40), encoded by 1224928.3.1285_36.peg.
- L-lactate + Nicotinamide adenine dinucleotide <=> proton + Nicotinamide adenine dinucleotide - reduced + Pyruvate in the cytosol. L-Lactate Dehydrogenase (EC 1.1.1.27), encoded by B961_RS16945 or B961_RS15225.
- ATP + D-Fructose 1-phosphate => ADP + D-Fructose 1,6-bisphosphate + proton in the cytosol. fructose-1-phosphate kinase (EC 2.7.1.56), encoded by B961_RS13000 and B961_RS04550.
- ATP + beta D-glucose => ADP + beta-D-glucose 6-phosphate + proton in the cytosol. ATPD-glucose 6-phosphotransferase (EC 2.7.1.1), encoded by B961_RS09350.
- ATP + D-Tagatose 6-phosphate => ADP + proton + D-Tagatose 1,6-biphosphate in the cytosol. Phosphofructokinase (EC 2.7.1.11), encoded by (B961_RS13000 and B961_RS04550) or B961_RS10090.

Genes: B961_RS17080, B961_RS10285, B961_RS08295, B961_RS16500, B961_RS04070, B961_RS12565, B961_RS11515, 1224928.3.308_3.peg, 1224928.3.1710_5.peg, 1224928.3.2194_4.peg, 1224928.3.2105_9.peg, B961_RS13000, B961_RS04550, B961_RS05560, B961_RS13770, 1224928.3.1511_12.peg, B961_RS09350, B961_RS16945, B961_RS15225, B961_RS06255, B961_RS09205, B961_RS06260, B961_RS03955, 1224928.3.1286_22.peg, B961_RS10090, 1224928.3.418_27.peg, 1224928.3.305_30.peg, 1224928.3.2006_33.peg, 1224928.3.307_34.peg, 1224928.3.1285_36.peg, B961_RS16695, 1224928.3.306_45.peg

Subsystem: Glycolysis/gluconeogenesis